Cell wall biosynthesis in Escherichia coli KTE230
Subsystem of AGORA2 Escherichia coli KTE230, a genome-scale metabolic model of Escherichia coli KTE230, version 2.01. It holds 40 reactions and 39 genes.

reaction | equation | compartment | EC | gene rule | PMID
R07384 | CMP + 2 H+ + Plasmenylethanolamine ⇌ 1-Alkenyl-2-acylglycerol + CDP-ethanolamine(1-) | cytosol | - | A17Y_RS22065 or WP_000964134.1 | -
Ethanolamine ammonia-lyase | Ethanolamine → Acetaldehyde + Ammonium | cytosol | 4.3.1.7 | A17Y_RS10055 or (A17Y_RS10060 or WP_000372364.1) or (WP_000423742.1 or A17Y_RS16850) | -
Ethanolamine phosphorylase | Ethanolamine + phosphate → (2-Aminoethyl)phosphonate + Hydrogen peroxide | cytosol | 4.99.1.- | A17Y_RS04965 | -
glucosamine-1-phosphate N-acetyltransferase | Acetyl-CoA + D-Glucosamine 1-phosphate → N-Acetyl-D-glucosamine 1-phosphate + CoA + H+ | cytosol | 2.3.1.157 | 1181776.3.4506_5_4.peg | -
glutamine synthetase (uaaAgld) | ATP + Ammonium + Undecaprenyl-diphospho-N-acetylmuramoyl-(N-acetylglucosamine)-L-alanyl-D-glutamyl-L-lysyl-D-alanyl-D-alanine → ADP + H+ + phosphate + Undecaprenyl-diphospho-N-acetylmuramoyl-(N-acetylglucosamine)-L-alanyl-D-glutaminyl-L-lysyl-D-alanyl-D-alanine | cytosol | 6.3.1.2 | A17Y_RS01750 | -
3-hydroxybutyryl-CoA dehydrogenase | 3-hydroxyadipyl-CoA + NAD+ → 2 H+ + NADH + 3-Oxoadipyl-CoA | cytosol | 1.1.1.157 | - | -
Hexadecanoyl(palmitoyl)-glycerol-3-phosphate O-acyltransferase | Glycerol 3-phosphate + fa6coa,Iso-C16:0 CoA Isohexadecanoyl-CoA ⇌ 1-hexadecanoyl-sn-glycerol 3-phosphate + CoA | cytosol | - | (WP_001272796.1 or A17Y_RS00830) or (A17Y_RS17055 and A17Y_RS06415) | -
phosphoglucosamine mutase | D-Glucosamine 1-phosphate ⇌ D-Glucosamine 6-phosphate | cytosol | 5.4.2.10 | 1181776.3.3749_3.peg | -
Stearoyl-glycerol-3-phosphate O-acyltransferase | Glycerol 3-phosphate + Stearoyl-CoA (n-C18:0CoA) → 1-octadecanoyl-sn-glycerol 3-phosphate + CoA | cytosol | - | (WP_001272796.1 or A17Y_RS00830) or (A17Y_RS06415 and A17Y_RS17055) | -
Tetradecanoyl-CoA(myristoyl)-glycerol-3-phosphate O-acyltransferase | Glycerol 3-phosphate + Tetradecanoyl-CoA (n-C14:0CoA) ⇌ 1-tetradecanoyl-sn-glycerol 3-phosphate + CoA | cytosol | - | (WP_001272796.1 or A17Y_RS00830) or (A17Y_RS17055 and A17Y_RS06415) | -
dTDP-4-amino-4,6-dideoxy-D-glucose transaminase | dTDP-4-dehydro-6-deoxy-alpha-D-glucose(2-) + L-glutamate → 2-Oxoglutarate + dTDP-4-amino-4,6-dideoxy-D-galactose | cytosol | 2.6.1.59 | A17Y_RS02225 | -
dTDP-4-amino-4,6-dideoxy-D-glucose acetyltransferase | Acetyl-CoA + dTDP-4-amino-4,6-dideoxy-D-galactose → CoA + dTDP-4-acetamido-4,6-dideoxy-D-galactose + H+ | cytosol | 2.3.1.210 | A17Y_RS02230 | -
DTDP-4-Dehydrorhamnose 3, 5-Epimerase | dTDP-4-dehydro-6-deoxy-alpha-D-glucose(2-) → dTDP-4-dehydro-6-deoxy-L-mannose(2-) | cytosol | 5.1.3.13 | WP_001100810.1 or A17Y_RS12140 | -
myristoyl-lipoteichoic acid synthesis (n=24), linked, N-acetylglucosamine substituted | Myristoyllipoteichoic acid (n=24), linked, unsubstituted + 24 UDP-N-acetyl-alpha-D-glucosamine(2-) ⇌ 24 H+ + Myristoyllipoteichoic acid (n=24), linked, N-acetyl-D-glucosamine + 24 UDP | cytosol | 2.7.8.- | A17Y_RS02260 | -
palmitoyl-lipoteichoic acid synthesis (n=24), linked, N-acetylglucosamine substituted | Palmitoyllipoteichoic acid (n=24), linked, unsubstituted + 24 UDP-N-acetyl-alpha-D-glucosamine(2-) ⇌ 24 H+ + Palmitoyllipoteichoic acid (n=24), linked, N-acetyl-D-glucosamine + 24 UDP | cytosol | 2.7.8.- | A17Y_RS02260 | -
stearoyl-lipoteichoic acid synthesis (n=24), linked, N-acetylglucosamine substituted | Stearoyllipoteichoic acid (n=24), linked, unsubstituted + 24 UDP-N-acetyl-alpha-D-glucosamine(2-) ⇌ 24 H+ + Stearoyllipoteichoic acid (n=24), linked, N-acetyl-D-glucosamine + 24 UDP | cytosol | 2.7.8.- | A17Y_RS02260 | -
anteisopentadecanoyl-lipoteichoic acid synthesis (n=24), linked, N-acetylglucosamine substituted | Anteisopentadecanoyllipoteichoic acid (n=24), linked, unsubstituted + 24 UDP-N-acetyl-alpha-D-glucosamine(2-) ⇌ Anteisopentadecanoyllipoteichoic acid (n=24), linked, N-acetyl-D-glucosamine + 24 H+ + 24 UDP | cytosol | 2.7.8.- | A17Y_RS02260 | -
anteisoheptadecanoyl-lipoteichoic acid synthesis (n=24), linked, N-acetylglucosamine substituted | Anteisoheptadecanoyllipoteichoic acid (n=24), linked, unsubstituted + 24 UDP-N-acetyl-alpha-D-glucosamine(2-) ⇌ Anteisoheptadecanoyllipoteichoic acid (n=24), linked, N-acetyl-D-glucosamine + 24 H+ + 24 UDP | cytosol | 2.7.8.- | A17Y_RS02260 | -
isotetradecanoyl-lipoteichoic acid synthesis (n=24), linked, N-acetylglucosamine substituted | Isotetradecanoyllipoteichoic acid (n=24), linked, unsubstituted + 24 UDP-N-acetyl-alpha-D-glucosamine(2-) ⇌ 24 H+ + Isotetradecanoyllipoteichoic acid (n=24), linked, N-acetyl-D-glucosamine + 24 UDP | cytosol | 2.7.8.- | A17Y_RS02260 | -
isopentadecanoyl-lipoteichoic acid synthesis (n=24), linked, N-acetylglucosamine substituted | Isopentadecanoyllipoteichoic acid (n=24), linked, unsubstituted + 24 UDP-N-acetyl-alpha-D-glucosamine(2-) ⇌ 24 H+ + Isopentadecanoyllipoteichoic acid (n=24), linked, N-acetyl-D-glucosamine + 24 UDP | cytosol | 2.7.8.- | A17Y_RS02260 | -
isohexadecanoyl-lipoteichoic acid synthesis (n=24), linked, N-acetylglucosamine substituted | Isohexadecanoyllipoteichoic acid (n=24), linked, unsubstituted + 24 UDP-N-acetyl-alpha-D-glucosamine(2-) ⇌ 24 H+ + Isohexadecanoyllipoteichoic acid (n=24), linked, N-acetyl-D-glucosamine + 24 UDP | cytosol | 2.7.8.- | A17Y_RS02260 | -
isoheptadecanoyl-lipoteichoic acid synthesis (n=24), linked, N-acetylglucosamine substituted | Isoheptadecanoyllipoteichoic acid (n=24), linked, unsubstituted + 24 UDP-N-acetyl-alpha-D-glucosamine(2-) ⇌ 24 H+ + Isoheptadecanoyllipoteichoic acid (n=24), linked, N-acetyl-D-glucosamine + 24 UDP | cytosol | 2.7.8.- | A17Y_RS02260 | -
teichuronic acid n=45 unlinked GalNAc-GlcA repeated | 45 UDP-N-acetyl-D-galactosamine(2-) + 45 UDP-D-glucuronate ⇌ 45 H+ + teichuronic acid (GlcA + GalNac, 45 repeating unit) + 45 UDP + 45 UMP | cytosol | - | unknown gene and A17Y_RS12145 and unknown genes | -
UDP-N-acetylenolpyruvoylglucosamine reductase | H+ + NADPH + UDP-N-acetyl-3-O-(1-carboxyvinyl)-D-glucosamine → NADP+ + UDP-N-acetylmuramate | cytosol | 1.1.1.158 | WP_001016654.1 or A17Y_RS01205 | -
UDP-N-acetylmuramoyl-L-alanine synthetase | L-alanine + ATP + UDP-N-acetylmuramate → ADP + H+ + phosphate + UDP-N-acetylmuramoyl-L-alanine | cytosol | 6.3.2.8 | A17Y_RS22045 or (WP_000919226.1 or WP_001534030.1) | -
UDP-N-acetylmuramoyl-L-alanyl-D-glutamate synthetase | ATP + D-Glutamate + UDP-N-acetylmuramoyl-L-alanine → ADP + H+ + phosphate + UDP-N-acetylmuramoyl-L-alanyl-D-glutamate | cytosol | 6.3.2.9 | A17Y_RS22060 | -
UDP-N-acetylmuramoyl-L-alanyl-D-glutamate:L-lysine ligase | ATP + L-lysine + UDP-N-acetylmuramoyl-L-alanyl-D-glutamate ⇌ ADP + H+ + phosphate + UDP-N-acetylmuramoyl-L-alanyl-alpha-D-glutamyl-L-lysine | cytosol | - | A17Y_RS08015 or WP_000192752.1 | -
UDP-N-acetylmuramoyl-L-alanyl-D-glutamyl-meso-2,6-diaminopimelate synthetase | meso-2,6-Diaminoheptanedioate + ATP + UDP-N-acetylmuramoyl-L-alanyl-D-glutamate → ADP + H+ + phosphate + UDP-N-acetylmuramoyl-L-alanyl-D-gamma-glutamyl-meso-2,6-diaminopimelate | cytosol | 6.3.2.13 | A17Y_RS22075 | -
UDP-N-acetylmuramoyl-L-alanyl-D-glutamyl-meso-2,6-diaminopimeloyl-D-alanyl-D-alanine synthetase | D-Alanyl-D-alanine + ATP + UDP-N-acetylmuramoyl-L-alanyl-D-gamma-glutamyl-meso-2,6-diaminopimelate → ADP + H+ + phosphate + UDP-N-acetylmuramoyl-L-alanyl-D-glutamyl-meso-2,6-diaminopimeloyl-D-alanyl-D-alanine | cytosol | 6.3.2.15 | - | -
phospho-N-acetylmuramoyl-pentapeptide-transferase (meso-2,6-diaminopimelate) | Undecaprenyl phosphate + UDP-N-acetylmuramoyl-L-alanyl-D-glutamyl-meso-2,6-diaminopimeloyl-D-alanyl-D-alanine → Undecaprenyl-diphospho-N-acetylmuramoyl-L-alanyl-D-glutamyl-meso-2,6-diaminopimeloyl-D-alanyl-D-alanine + UMP | cytosol | 2.7.8.13 | WP_000964134.1 or A17Y_RS22065 | -
UDP-N-acetylglucosamine-N-acetylmuramyl-(pentapeptide)pyrophosphoryl-undecaprenol N-acetylglucosamine transferase | UDP-N-acetyl-alpha-D-glucosamine(2-) + Undecaprenyl-diphospho-N-acetylmuramoyl-L-alanyl-D-glutamyl-meso-2,6-diaminopimeloyl-D-alanyl-D-alanine → H+ + Undecaprenyl-diphospho-N-acetylmuramoyl-(N-acetylglucosamine)-L-ala-D-glu-meso-2,6-diaminopimeloyl-D-ala-D-ala + UDP | cytosol | 2.4.1.227 | WP_000016564.1 or A17Y_RS22050 | -
glutamine synthetase (uaagmda) | ATP + Ammonium + Undecaprenyl-diphospho-N-acetylmuramoyl-(N-acetylglucosamine)-L-ala-D-glu-meso-2,6-diaminopimeloyl-D-ala-D-ala → ADP + H+ + phosphate + Undecaprenyl-diphospho-N-acetylmuramoyl-(N-acetylglucosamine)-L-alanyl-D-glutaminyl-meso-2,6-diaminopimeloyl-D-alanyl-D-alanine | cytosol | 6.3.1.2 | A17Y_RS01750 | -
Peptidoglycan subunit synthesis | Peptidoglycan polymer (n-1 subunits) + H+ + Undecaprenyl-diphospho-N-acetylmuramoyl-(N-acetylglucosamine)-L-ala-D-glu-meso-2,6-diaminopimeloyl-D-ala-D-ala → Peptidoglycan polymer (n subunits) + CO2 + Undecaprenyl diphosphate | cytosol | - | A17Y_RS04855 or A17Y_RS21735 | -
undecaprenyl-diphosphatase | H2O + Undecaprenyl diphosphate → H+ + phosphate + Undecaprenyl phosphate | cytosol | 3.6.1.27 | WP_000892317.1 or A17Y_RS06425 or WP_001305111.1 | -
UDP-N-acetylglucosamine:undecaprenylphosphate N-acetylglucosamine -1-phosphate transferase | UDP-N-acetyl-alpha-D-glucosamine(2-) + Undecaprenyl phosphate → UMP + Undecaprenyl diphospho N-acetyl-glucosamine | cytosol | 2.7.8.33 | A17Y_RS02260 | -
phospho-N-acetylmuramoyl-pentapeptide-transferase (gamma-glutamate) | UDP-N-acetylmuramoyl-L-alanyl-gamma-D-glutamyl-L-lysyl-D-alanyl-D-alanine + Undecaprenyl phosphate → Undecaprenyl-diphospho-N-acetylmuramoyl-L-alanyl-gamma-D-glutamyl-L-lysyl-D-alanyl-D-alanine + UMP | cytosol | 2.7.8.13 | A17Y_RS22065 or WP_000964134.1 | -
UDP-N-acetylglucosamine-N-acetylmuramyl-(pentapeptide)pyrophosphoryl-undecaprenol N-acetylglucosamine transferase | Undecaprenyl-diphospho-N-acetylmuramoyl-L-alanyl-gamma-D-glutamyl-L-lysyl-D-alanyl-D-alanine + UDP-N-acetyl-alpha-D-glucosamine(2-) → H+ + Undecaprenyl-diphospho-N-acetylmuramoyl-(N-acetylglucosamine)-L-alanyl-gamma-D-glutamyl-L-lysyl-D-alanyl-D-alanine + UDP | cytosol | 2.4.1.227 | A17Y_RS22050 or WP_000016564.1 | -
glutamine synthetase (uaaGgla) | ATP + Ammonium + Undecaprenyl-diphospho-N-acetylmuramoyl-(N-acetylglucosamine)-L-alanyl-gamma-D-glutamyl-L-lysyl-D-alanyl-D-alanine → ADP + H+ + phosphate + Undecaprenyl-diphospho-N-acetylmuramoyl-(N-acetylglucosamine)-L-alanyl-D-isoglutaminyl-L-lysyl-D-alanyl-D-alanine | cytosol | 6.3.1.2 | A17Y_RS01750 | -
Undecaprenyl diphosphate synthase | Farnesyl diphosphate + 8 Isopentenyl diphosphate → 8 Diphosphate + Undecaprenyl diphosphate | cytosol | 2.5.1.31 | A17Y_RS21620 | -
URFGTT | 2-Octaprenyl-6-methoxy-1,4-benzoquinone + S-Adenosyl-L-methionine → 2-Octaprenyl-3-methyl-6-methoxy-1,4-benzoquinone + S-Adenosyl-L-homocysteine + H+ | cytosol | 2.1.1.- | 1181776.3.4622_13.peg | -

Genes: A17Y_RS02260, A17Y_RS08015, WP_000192752.1, A17Y_RS22065, WP_000964134.1, A17Y_RS10055, A17Y_RS10060, WP_000372364.1, WP_000423742.1, A17Y_RS16850, A17Y_RS04965, 1181776.3.4506_5_4.peg, A17Y_RS01750, WP_001272796.1, A17Y_RS00830, A17Y_RS17055, A17Y_RS06415, A17Y_RS04855, A17Y_RS21735, 1181776.3.3749_3.peg, A17Y_RS02230, A17Y_RS02225, WP_001100810.1, A17Y_RS12140, A17Y_RS12145, A17Y_RS22075, A17Y_RS22050, WP_000016564.1, A17Y_RS22060, A17Y_RS22045, WP_000919226.1, WP_001534030.1, WP_001016654.1, A17Y_RS01205, WP_000892317.1, A17Y_RS06425, WP_001305111.1, A17Y_RS21620, 1181776.3.4622_13.peg